Organism: Bacteroides caccae ATCC 43185
Category: Metabolite Pathway / Metabolic
Propagated by homology from SMP0000967

Summary:
The colonic acid building blocks biosynthesis starts with a Beta-D-Glucose undergoing a transport reaction mediated by a glucose PTS permease. The permease phosphorylates the Beta-D-Glucose, producing a Beta-D-Glucose 6-phosphate. This compound can either change to an Alpha-D-Glucose 6-phosphate spontaneously or into a fructose 6-phosphate through a glucose-6-phosphate isomerase. The latter compound can also be present in E.coli through the interaction of D-fructose and a mannose PTS permease which phosphorylate the D-fructose. Fructose 6-phosphate interacts in a reversible reaction with mannose-6-phosphate isomerase in order to produce a Alpha-D-mannose 6-phosphate. This compound can also be present in E.coli through the interaction of Alpha-D-mannose and a mannose PTS permease which phosphorylates the alpha-D-mannose. Alpha-D-mannose 6-phosphate interacts in a reversible reaction with a phosphomannomutase to produce a alpha-D-mannose 1-phosphate. This compound in turn with a hydrogen ion and gtp undergoes a reaction with a mannose-1-phosphate guanylyltransferase, releasing a pyrophosphate and producing a guanosine diphosphate mannose. Guanosine diphosphate mannose interacts with gdp-mannose 4,6-dehydratase releasing a water, and gdp-4-dehydro-6-deoxy-D-mannose. This compound in turn with hydrogen ion and NADPH interact with GDP-L-fucose synthase releasing NADP and producing a GDP-L-fucose. The Alpha-D-Glucose 6-phosphate interacts in a reversible reaction with phosphoglucomutase-1 to produce a alpha-D-glucose 1-phosphate. This in turn with UTP and hydrogen ion interact with UTP--glucose-1-phosphate uridyleltransferase releasing a pyrophosphate and UDP-glucose. UDP-glucose can either interact with galactose-1-phosphate uridylyltransferase to produce a UDP-galactose or in turn with NAD and water interact with UDP-glucose 6-dehydrogenase releasing a NADH and a hydrogen ion and producing a UDP-glucuronate. GDP-L-fucose, UDP-glucose, UDP-galactose and UDP-glucuronate are sugars that need to be activated in the form of nucleotide sugar prior to their assembly into colanic acid, also known as M antigen. Colanic acid is an extracellular polysaccharide which has been linked to a cluster of 19 genes(wca).

Pathway: Colanic Acid Building Blocks Biosynthesis (SMP0446252)